Cardiolipin Biosynthesis CL(14:0/14:0/22:5(4Z,7Z,10Z,13Z,16Z)/20:3(11Z,14Z,17Z)) (SMP0199093)

Organism: Homo sapiens
Category: Metabolite Pathway / Metabolic

Reactions among these elements
1. Dihydroxyacetone phosphate + NADH => Glycerol 3-phosphate + NAD; catalyst: Glycerol-3-phosphate dehydrogenase [NAD(+)], cytoplasmic (GPD1)
2. CDP-DG(14:0/14:0) + Glycerol 3-phosphate => PGP(14:0/14:0) + Cytidine monophosphate; catalyst: CDP-diacylglycerol--glycerol-3-phosphate 3-phosphatidyltransferase, mitochondrial
3. Tetradecanoyl-CoA  + Glycerol 3-phosphate => Coenzyme A + LysoPA(14:0/0:0); catalyst: Glycerol-3-phosphate acyltransferase (GPAM), glycerol-3-phosphate acyltransferase
4. LysoPA(14:0/0:0) + Tetradecanoyl-CoA  => Coenzyme A + PA(14:0/14:0); catalyst: 1-Acyl-sn-glycerol-3-phosphate acyltransferase epsilon

Proteins
Glycerol-3-phosphate dehydrogenase [NAD(+)], cytoplasmic (GPD1, P21695); 1-Acyl-sn-glycerol-3-phosphate acyltransferase epsilon (AGPAT5, Q9NUQ2); Phosphatidate cytidylyltransferase 2 (CDS2, O95674); CDP-diacylglycerol--glycerol-3-phosphate 3-phosphatidyltransferase, mitochondrial (PGS1, Q32NB8); Phosphatidylglycerophosphatase and protein-tyrosine phosphatase 1 (PTPMT1, Q8WUK0); Cardiolipin synthase (CRLS1, Q9UJA2); Glycerol-3-phosphate acyltransferase

Genes in the diagram
GPAM

Metabolites
CDP-DG(14:0/14:0); Coenzyme A; Cytidine monophosphate; Cytidine triphosphate; Dihydroxyacetone phosphate; Glycerol 3-phosphate; Hydrogen Ion; LysoPA(14:0/0:0); NAD; NADH; PA(14:0/14:0); PG(16:0/16:0); PGP(14:0/14:0); Phosphate; Pyrophosphate; Tetradecanoyl-CoA ; Water

Summary
Cardiolipin (CL) is an important component of the inner mitochondrial membrane where it constitutes about 20% of the total lipid composition. It is essential for the optimal function of numerous enzymes that are involved in mitochondrial energy metabolism (Wikipedia). Cardiolipin biosynthesis occurs mainly in the mitochondria, but there also exists an alternative synthesis route for CDP-diacylglycerol that takes place in the endoplasmic reticulum. This second route may supplement this pathway. All membrane-localized enzymes are coloured dark green in the image. First, dihydroxyacetone phosphate (or glycerone phosphate) from glycolysis is used by the cytosolic enzyme glycerol-3-phosphate dehydrogenase [NAD(+)] to synthesize sn-glycerol 3-phosphate. Second, the mitochondrial outer membrane enzyme glycerol-3-phosphate acyltransferase esterifies an acyl-group to the sn-1 position of sn-glycerol 3-phosphate to form 1-acyl-sn-glycerol 3-phosphate (lysophosphatidic acid or LPA). Third, the enzyme 1-acyl-sn-glycerol-3-phosphate acyltransferase converts LPA into phosphatidic acid (PA or 1,2-diacyl-sn-glycerol 3-phosphate) by esterifying an acyl-group to the sn-2 position of the glycerol backbone. PA is then transferred to the inner mitochondrial membrane to continue cardiolipin synthesis. Fourth, magnesium-dependent phosphatidate cytidylyltransferase catalyzes the conversion of PA into CDP-diacylglycerol. Fifth, CDP-diacylglycerol--glycerol-3-phosphate 3-phosphatidyltransferase synthesizes phosphatidylglycerophosphate (PGP). Sixth, phosphatidylglycerophosphatase and protein-tyrosine phosphatase dephosphorylates PGP to form phosphatidylglycerol (PG). Last, cardiolipin synthase catalyzes the synthesis of cardiolipin by transferring a phosphatidyl group from a second CDP-diacylglycerol to PG. It requires a divalent metal cation cofactor.

References
PMID 16678169, PMID 21173190, PMID 22409430, PMID 16460752, PMID 24549054, PMID 7772607, PMID 14702039, PMID 17974005